Ascorbate and aldarate metabolism in Bacillus thuringiensis (strain BMB171)
Subsystem of Path2Models BMID000000141257, a genome-scale metabolic model of Bacillus thuringiensis (strain BMB171). It holds 6 reactions and 6 genes.
The model assigns no subsystems; reactions are grouped by the KEGG pathway of their KEGG reaction, so a group may be only a fragment of its pathway. Arrows are two-way because the pipeline did not curate directions.

1. 2,5-dioxopentanoate:NADP+ 5-oxidoreductase, EC 1.2.1.-, 1.2.1.26, 1.2.1.3
   H2O + NADP(+) + 2,5-dioxopentanoate <=> 2 H(+) + 2-oxoglutarate + NADPH  (intracellular)
   Genes: BMB171_C1129 or BMB171_C2534 or BMB171_C3229
   KEGG R00264

2. R00647, EC 1.1.3.8
   H(+) + ascorbate <=> L-xylo-hex-3-ulono-1,4-lactone  (intracellular)
   KEGG R00647

3. L-gulono-1,4-lactone:oxygen 2-oxidoreductase, EC 1.1.3.24, 1.1.3.8
   dioxygen + L-gulono-1,4-lactone <=> hydrogen peroxide + L-xylo-hex-3-ulono-1,4-lactone  (intracellular)
   KEGG R03184

4. UDP-glucose:NAD+ 6-oxidoreductase, EC 1.1.1.22
   H2O + UDP-D-glucose(2-) + 2 NAD(+) <=> 3 H(+) + 2 NADH(2-) + UDP-alpha-D-glucuronate(3-)  (intracellular)
   Genes: BMB171_C4793 or MetaCyc_GJBQ_4938_MONOMER
   KEGG R00286

5. L-galactose:NAD+ 1-oxidoreductase, EC 1.1.1.122, 1.1.1.316
   H(+) + NADH(2-) + L-galactono-1,4-lactone <=> L-galactopyranose + NAD(+)  (intracellular)
   Genes: BMB171_C3095
   KEGG R07675

6. D-Glucuronolactone:NAD+ oxidoreductase, EC 1.2.1.3
   3 H(+) + NADH(2-) + D-glucarate <=> D-glucurono-6,3-lactone + 2 H2O + NAD(+)  (intracellular)
   Genes: BMB171_C1129 or BMB171_C2534 or BMB171_C3229
   KEGG R02957